Organism: Odoribacter splanchnicus DSM 20712
Category: Metabolite Pathway / Metabolic
Propagated by homology from SMP0000938

Summary:
The pathways of the metabolism of phenylalaline begins with the conversion of chorismate to prephenate through a P-protein (chorismate mutase:pheA). Prephenate then interacts with a hydrogen ion through the same previous enzyme resulting in a release of carbon dioxide, water and a phenolpyruvic acid. Three enzymes those enconde by tyrB, aspC and ilvE are involved in catalyzing the third step of these pathways, all three can contribute to the synthesis of phenylalanine: only tyrB and aspC contribute to biosynthesis of tyrosine. Phenolpyruvic acid can also be obtained from a reversivle reaction with ammonia, a reduced acceptor and a D-amino acid dehydrogenase, resulting in a water, an acceptor and a D-phenylalanine, which can be then transported into the periplasmic space by aromatic amino acid exporter. L-phenylalanine also interacts in two reversible reactions, one involved with oxygen through a catalase peroxidase resulting in a carbon dioxide and 2-phenylacetamide. The other reaction involved an interaction with oxygen through a phenylalanine aminotransferase resulting in a oxoglutaric acid and phenylpyruvic acid. L-phenylalanine can be imported into the cytoplasm through an aromatic amino acid:H+ symporter AroP. The compound can also be imported into the periplasmic space through a transporter: L-amino acid efflux transporter.

Pathway: Phenylalanine Metabolism (SMP0419736)